sucrose degradation II (sucrose synthase) in an organism or community that the file does not name
Subsystem of L_lactis_310 (DriesClose/Validation-PaRMMoSaHN), a genome-scale metabolic model of an organism or community that the file does not name. It holds 13 reactions and 5 genes.

1. UTP:alpha-D-glucose-1-phosphate uridylyltransferase (rxn00213_c0), EC 2.7.7.64, 2.7.7.9
   UTP + Glucose-1-phosphate ⇌ PPi + UDP-glucose  (cytosol)
   Genes: MAHDIM_07615

2. ATP:D-fructose 6-phosphotransferase (rxn00547_c0), EC 2.7.1.4
   ATP + D-Fructose → H+ + ADP + D-fructose-6-phosphate  (cytosol)
   Genes: MAHDIM_03950 or MAHDIM_08080

3. D-glucose-6-phosphate aldose-ketose-isomerase (rxn00558_c0), EC 5.3.1.9
   D-glucose-6-phosphate ⇌ D-fructose-6-phosphate  (cytosol)
   Genes: MAHDIM_12300

4. beta-D-Glucose 6-phosphate ketol-isomerase (rxn02380_c0), EC 5.3.1.9
   beta-D-Glucose 6-phosphate ⇌ D-fructose-6-phosphate  (cytosol)
   Genes: MAHDIM_12300

5. alpha-D-Glucose 1-phosphate 1,6-phosphomutase (rxn00704_c0), EC 5.4.2.2, 2.7.5.1
   Glucose-1-phosphate ⇌ D-glucose-6-phosphate  (cytosol)

6. alpha-D-Glucose 6-phosphate ketol-isomerase (rxn01977_c0), EC 5.3.1.9
   D-glucose-6-phosphate ⇌ beta-D-Glucose 6-phosphate  (cytosol)
   Genes: MAHDIM_12300

7. alpha-D-glucose 1,6-phosphomutase (rxn12204_c0), EC 5.4.2.2, 2.7.5.1
   Glucose-1-phosphate ⇌ beta-D-Glucose 6-phosphate  (cytosol)

8. D-Ribose 1,5-phosphomutase (rxn00778_c0), EC 5.4.2.7, 2.7.5.6
   Ribose 1-phosphate ⇌ ribose-5-phosphate  (cytosol)
   Genes: MAHDIM_05740

9. alpha-D-Hexose 1-phosphate 1,6-phosphomutase (rxn02379_c0), EC 5.4.2.2, 2.7.5.1
   alpha-D-Hexose 1-phosphate ⇌ alpha-D-Hexose 6-phosphate  (cytosol)

10. ATP:D-fructose 6-phosphotransferase (rxn15081_c0), EC 2.7.1.4
   ATP + D-Fructose → H+ + ADP + 6-O-phosphonato-beta-D-fructofuranose  (cytosol)
   Genes: MAHDIM_03950 or MAHDIM_08080

11. alpha-D-Glucose 6-phosphate ketol-isomerase (rxn15364_c0), EC 5.3.1.9
   6-O-phosphonato-alpha-D-glucopyranose ⇌ 6-O-phosphonato-beta-D-fructofuranose  (cytosol)
   Genes: MAHDIM_12300

12. D-Ribose 1,5-phosphomutase (rxn15115_c0), EC 5.4.2.7, 2.7.5.6
   Ribose 1-phosphate ⇌ alpha-D-Ribose 5-phosphate  (cytosol)
   Genes: MAHDIM_05740

13. ATP:D-fructose 6-phosphotransferase (rxn15435_c0), EC 2.7.1.4
   ATP + FRUCTOSE → H+ + ADP + 6-O-phosphonato-beta-D-fructofuranose  (cytosol)
   Genes: MAHDIM_03950 or MAHDIM_08080